Pathway: Sulfur relay system - Lactococcus lactis subsp. cremoris NZ9000
KEGG pathway lln04122
Organism: Lactococcus lactis subsp. cremoris NZ9000 (Prokaryotes > Bacteria > Bacilli > Lactococcus)
The steps and any description are KEGG's general ones. This genome's genes are matched to them by orthology.
Class: Genetic Information Processing > Folding, sorting and degradation

Interactions and regulation (reference wiring, genes placed by orthology)
- LLNZ_10550 [iscS]/LLNZ_02610 [iscS] activates LLNZ_02060 [thiI].

Genes
- LLNZ_10550: putative iron-sulfur cofactor synthesis protein [K04487; EC 2.8.1.7]
- LLNZ_02610: pyridoxal-phosphate dependent aminotransferase [K04487; EC 2.8.1.7]
- mnmA (LLNZ_08910): tRNA-specific 2-thiouridylase MnmA [K00566; EC 2.8.1.13]
- LLNZ_02060: thiamine biosynthesis protein ThiI [K03151; EC 2.8.1.4]
